Pyruvate metabolism in Candida albicans
Subsystem of candida_albicans (mohammadmirhakkak/Candida-albicans-microbiome-interaction), a genome-scale metabolic model of Candida albicans. It holds 6 reactions and 2 genes.
The model file names no subsystems; reactions are grouped by the subsystem or pathway that their identifiers have in BiGG, VMH, KEGG or MetaCyc, so a group may be only a fragment of its pathway.

reaction | equation | compartment | EC | gene rule | PMID
R00343KEGGR00343: (S)-Malate:NADP+ oxidoreductase | NADPH + oxaloacetate => NADP(+) + (S)-malate | cytosol | - | - | -
R00203KEGGR00203: pyruvaldehyde:NAD+ oxidoreductase;; 2-oxopropanal:NAD+ oxidoreductase | H2O + NAD(+) + methylglyoxal => NADH + pyruvate | cytosol | - | - | -
R00319KEGGR00319: (S)-lactate:oxygen 2-oxidoreductase (decarboxylating) | oxygen + (S)-lactate => H2O + CO2 + acetate | cytosol | - | - | -
R00316KEGGR00316: ATP:acetate adenylyltransferase | ATP + acetate => diphosphate + 5'-Acetylphosphoadenosine | cytosol | - | ACS1 [CAALFM_C210350CA] or ACS2 [CAALFM_C104290CA] | -
R00236KEGGR00236: acetyl adenylate:CoA acetyltransferase | CoA + 5'-Acetylphosphoadenosine => AMP + acetyl-CoA | cytosol | - | ACS1 [CAALFM_C210350CA] or ACS2 [CAALFM_C104290CA] | -
R00320KEGGR00320: Pyrophosphate:acetate phosphotransferase | diphosphate + acetate <=> phosphate + acetylphosphate | cytosol | - | - | -

Genes: ACS1, ACS2